A KEGG organism pathway
Organism: Flavobacterium sp. CLA17 (Prokaryotes > Bacteria > Bacteroidota > Flavobacterium)
Genes are placed on KEGG's reference pathway by orthology. The organism may not use every step.
Only part of this genome's gene assignments is listed here.

## Reactions
- GTP => Formamidopyrimidine nucleoside triphosphate. GTP + H2O <=> Formamidopyrimidine nucleoside triphosphate (R00428, EC 3.5.4.16). Catalysed by GTP cyclohydrolase IA: folE (HAV12_012940), folE (HAV12_017455).
- Formamidopyrimidine nucleoside triphosphate => 2,5-Diaminopyrimidine nucleoside triphosphate. Formamidopyrimidine nucleoside triphosphate + H2O <=> 2,5-Diaminopyrimidine nucleoside triphosphate + Formate (R05046, EC 3.5.4.16). Catalysed by GTP cyclohydrolase IA: folE.
- 2,5-Diaminopyrimidine nucleoside triphosphate <=> 2,5-Diamino-6-(5'-triphosphoryl-3',4'-trihydroxy-2'-oxopentyl)-amino-4-oxopyrimidine (R05048, EC 3.5.4.16). Catalysed by GTP cyclohydrolase IA: folE.
- 2,5-Diamino-6-(5'-triphosphoryl-3',4'-trihydroxy-2'-oxopentyl)-amino-4-oxopyrimidine => 7,8-Dihydroneopterin 3'-triphosphate. 7,8-Dihydroneopterin 3'-triphosphate + H2O <=> 2,5-Diamino-6-(5'-triphosphoryl-3',4'-trihydroxy-2'-oxopentyl)-amino-4-oxopyrimidine (R04639, EC 3.5.4.16). Catalysed by GTP cyclohydrolase IA: folE.
- 7,8-Dihydroneopterin => 6-(Hydroxymethyl)-7,8-dihydropterin. 7,8-Dihydroneopterin <=> Glycolaldehyde + 6-(Hydroxymethyl)-7,8-dihydropterin (R03504, EC 4.1.2.25). Catalysed by 7,8-dihydroneopterin aldolase/epimerase/oxygenase: folB (HAV12_000975).
- 6-(Hydroxymethyl)-7,8-dihydropterin => Dihydropteroate. 6-(Hydroxymethyl)-7,8-dihydropterin + 4-Aminobenzoate <=> Dihydropteroate + H2O (R03066, EC 2.5.1.15). Catalysed by dihydropteroate synthase: folP (HAV12_015645).
- 6-Hydroxymethyl-7,8-dihydropterin diphosphate => Dihydropteroate. 6-Hydroxymethyl-7,8-dihydropterin diphosphate + 4-Aminobenzoate <=> Diphosphate + Dihydropteroate (R03067, EC 2.5.1.15). Catalysed by dihydropteroate synthase: folP.
- Dihydropteroate => Dihydrofolate. ATP + Dihydropteroate + L-Glutamate <=> ADP + Orthophosphate + Dihydrofolate (R02237, EC 6.3.2.12, 6.3.2.17). Catalysed by dihydrofolate synthase / folylpolyglutamate synthase: HAV12_003580.
- GTP => 2,5-Diamino-6-(5-phospho-D-ribosylamino)pyrimidin-4(3H)-one. GTP + 4 H2O <=> Formate + 2,5-Diamino-6-(5-phospho-D-ribosylamino)pyrimidin-4(3H)-one + 2 Orthophosphate (R00425, EC 3.5.4.25). Catalysed by 3,4-dihydroxy 2-butanone 4-phosphate synthase / GTP cyclohydrolase II: ribB (HAV12_018280).
- GTP => (8S)-3',8-Cyclo-7,8-dihydroguanosine 5'-triphosphate. GTP + S-Adenosyl-L-methionine + Reduced acceptor <=> (8S)-3',8-Cyclo-7,8-dihydroguanosine 5'-triphosphate + 5'-Deoxyadenosine + L-Methionine + Acceptor (R09394, EC 4.1.99.22). Catalysed by GTP 3',8-cyclase: moaA (HAV12_007570).
- 7,8-Dihydroneopterin => 7,8-Dihydroxanthopterin. 7,8-Dihydroneopterin + Oxygen <=> 7,8-Dihydroxanthopterin + Formate + Glycolaldehyde (R11037, EC 1.13.11.81). Catalysed by 7,8-dihydroneopterin aldolase/epimerase/oxygenase: folB.
- 7,8-Dihydroneopterin <=> 7,8-Dihydromonapterin (R11073, EC 5.1.99.8). Catalysed by 7,8-dihydroneopterin aldolase/epimerase/oxygenase: folB.
- Tetrahydrofolate <=> THF-L-glutamate. ATP + Tetrahydrofolate + L-Glutamate <=> ADP + Orthophosphate + THF-L-glutamate (R00942, EC 6.3.2.17). Catalysed by dihydrofolate synthase / folylpolyglutamate synthase: HAV12_003580.
- THF-polyglutamate <=> THF-polyglutamate. ATP + THF-polyglutamate(n) + L-Glutamate <=> ADP + Orthophosphate + THF-polyglutamate(n+1) (R04241, EC 6.3.2.17). Catalysed by dihydrofolate synthase / folylpolyglutamate synthase: HAV12_003580.

The pathway described above: Folate biosynthesis - Flavobacterium sp. CLA17
KEGG pathway flav00790
Class: Metabolism > Metabolism of cofactors and vitamins
